Organism: Saccharomyces cerevisiae S288C
Source: YMDB

Proteins
Probable 1-acyl-sn-glycerol-3-phosphate acyltransferase (SLC1, YDL052C, P33333); Glycerol-3-phosphate O-acyltransferase 1 (GPT1, YBL011W, P32784); Glycerol-3-phosphate O-acyltransferase 2 (GPT2, YKR067W, P36148); Lysophospholipid acyltransferase (ALE1, YOR175C, Q08548); CDP-diacylglycerol--glycerol-3-phosphate 3-phosphatidyltransferase (PGS1, YCL004W, P25578); Phosphatidate cytidylyltransferase (CDS1, YBR029C, P38221); Cardiolipin synthase (CRD1, YDL142C, Q07560); Lipase 5 (TGL5, YOR081C, Q12043); Lipase 4 (TGL4, YKR089C, P36165); Phosphatidylglycerophosphatase GEP4, mitochondrial (GEP4, YHR100C, P38812); Taz1p (N1NWI7); Cld1p (N1P9W4); Mitochondrial distribution and morphology protein 35 (MDM35, YKL053C-A, O60200); Mitochondrial distribution and morphology protein 10 (MDM10, YAL010C, P18409); Maintenance of mitochondrial morphology protein 1 (MMM1, YLL006W, P41800); Mitochondrial distribution and morphology protein 34 (MDM34, YGL219C, P53083); Phosphatidate cytidylyltransferase, mitochondrial (TAM41, YGR046W, P53230); Protein UPS1, mitochondrial (UPS1, YLR193C, Q05776); Lysophosphatidic acid:oleoyl-CoA acyltransferase 1 (LOA1, YPR139C, Q06508); Mitochondrial distribution and morphology protein 12 (MDM12, YOL009C, Q92328)

Metabolites
Coenzyme A; Glycerol 3-phosphate; Pyrophosphate; LPA(16:0/0:0); Cytidine triphosphate; Palmityl-CoA; Dihydroxyacetone phosphate; Cytidine monophosphate; NADPH; NADP; hexadec-2-enoyl-CoA; palmitoyl-CoA; hydron; water; phosphate; PA(16:0/16:1(9Z)); CL(15:0/15:1(9Z)/18:1(9Z)/22:1(9Z)); 1-MLCL(0:0/16:0/16:0/16:0); 2-MLCL(16:0/16:0/16:0/0:0); CDP-DG(15:0/15:1(9Z)); CDP-DG(18:1(9Z)/22:1(9Z)); PA(15:0/15:1(9Z)); PGP(15:0/15:1(9Z)); PG(15:0/15:1(9Z)); Glycerone phosphate

Reactions of these enzymes among the pathway's metabolites
1. PA(15:0/15:1(9Z)) + Hydrogen Ion + Cytidine triphosphate => Pyrophosphate + CDP-DG(15:0/15:1(9Z)); enzyme: Phosphatidate cytidylyltransferase (CDS1), Phosphatidate cytidylyltransferase, mitochondrial (TAM41)
2. CDP-DG(15:0/15:1(9Z)) + Glycerol 3-phosphate => PGP(15:0/15:1(9Z)) + Hydrogen Ion + Cytidine monophosphate; enzyme: CDP-diacylglycerol--glycerol-3-phosphate 3-phosphatidyltransferase (PGS1)
3. PGP(15:0/15:1(9Z)) + Water => Phosphate + PG(15:0/15:1(9Z)); enzyme: Phosphatidylglycerophosphatase GEP4, mitochondrial (GEP4)
4. PG(15:0/15:1(9Z)) + CDP-DG(18:1(9Z)/22:1(9Z)) => Cytidine monophosphate + Hydrogen Ion + CL(15:0/15:1(9Z)/18:1(9Z)/22:1(9Z)); enzyme: Cardiolipin synthase (CRD1)
5. CL(15:0/15:1(9Z)/18:1(9Z)/22:1(9Z)) => 1-MLCL(0:0/16:0/16:0/16:0); enzyme: Cld1p (N1P9W4)
6. 2-MLCL(16:0/16:0/16:0/0:0) => CL(15:0/15:1(9Z)/18:1(9Z)/22:1(9Z)); enzyme: Taz1p (N1NWI7)

Pathway: Cardiolipin Biosynthesis CL(15:0/15:1(9Z)/18:1(9Z)/22:1(9Z)) (PW011717)